target_model_Cluster03_t1pks_t3pks_nrps (kaist-sbml/gem): Glycerolipid metabolism
Organism: an organism or community that the file does not name
6 reactions and 11 genes.

- H2O + Digalactosyl-diacylglycerol <=> D-Galactose + 1,2-Diacyl-3-beta-D-galactosyl-sn-glycerol in the cytoplasm. Digalactosyl-diacylglycerol galactohydrolase, encoded by SVEN_RS19195 or SVEN_RS06145 or SVEN_RS33465 or SVEN_RS25890.
- ADP + H+ + Phosphatidate <=> 1,2-diacyl-sn-glycerol + ATP in the cytoplasm. ATP:1,2-diacylglycerol 3-phosphotransferase, encoded by SVEN_RS24355.
- Fatty + 1-Acylglycerol <=> 1,2-diacyl-sn-glycerol + H2O in the cytoplasm. 1,2-diacyl-sn-glycerol acylhydrolase, encoded by SVEN_RS22225 or SVEN_RS06630 or SVEN_RS00945.
- a triacylglycerol + H2O <=> 1,2-diacyl-sn-glycerol + H+ + Fatty in the cytoplasm. triacylglycerol acylhydrolase, encoded by SVEN_RS22225 or SVEN_RS06630 or SVEN_RS00945.
- Phosphatidate + CoA <=> acyl-CoA + 1-acyl-sn-glycerol 3-phosphate in the cytoplasm. acyl-CoA:1-acyl-sn-glycerol-3-phosphate 2-O-acyltransferase, encoded by SVEN_RS26060 or SVEN_RS00905.
- NAD+ + D-Glyceraldehyde + H2O <=> NADH + 2 H+ + (R)-Glycerate in the cytoplasm. D-Glyceraldehyde:NAD+ oxidoreductase, encoded by SVEN_RS17835.